SRR9220518.asm1 (Gibbons-Lab/2021_microbiome_course_data): Lipid Metabolism
Organism: an organism or community that the file does not name
7 reactions and 3 genes.
The model file names no subsystems; reactions are grouped by the subsystem or pathway that their identifiers have in BiGG, VMH, KEGG or MetaCyc, so a group may be only a fragment of its pathway.

1. Transport by Glut-5 Transporter into Extracellular Space (GLCRt1)
   D-Glucarate [extracellular space] ⇌ D-Glucarate [cytosol]

2. Glycerate kinase (GLYCK_1)
   ATP + (R)-Glycerate → 3-Phospho-D-glycerate + ADP + H+  (cytosol)
   Genes: k141_12_36

3. Glycerophosphodiester phosphodiesterase (Glycerophosphocholine) (GPDDA1_1)
   Sn-Glycero-3-phosphocholine + H2O → Choline + Glycerol 3-phosphate + H+  (extracellular space)
   Genes: k141_28_149

4. Glycerophosphodiester phosphodiesterase (Glycerophosphoethanolamine) (GPDDA2_1)
   Glycerophosphoglycerol + H2O → Glycerol 3-phosphate + Glycerol + H+  (extracellular space)
   Genes: k141_28_149

5. Glycerophosphodiester phosphodiesterase (Glycerophosphoserine) (GPDDA3_1)
   Glycerophosphoserine + H2O → Glycerol 3-phosphate + H+ + L-Serine  (extracellular space)
   Genes: k141_28_149

6. Glycerophosphodiester phosphodiesterase (Glycerophosphoglycerol) (GPDDA4_1)
   Glycerophosphoglycerol [extracellular space] + H2O [cytosol] → Glycerol 3-phosphate [cytosol] + Glycerol [cytosol] + H+ [cytosol]
   Genes: k141_28_149

7. NAD diphosphatase, peroxisomal (NADDPp_1)
   H2O + Nicotinamide adenine dinucleotide ⇌ AMP + NMN + 2 H+  (cytosol)
   Genes: k141_24_171

Genes: k141_12_36, k141_28_149, k141_24_171